One subsystem of AGORA2 Citrobacter freundii str ballerup 7851 39, a genome-scale metabolic model of Citrobacter freundii str ballerup 7851 39, version 2.01: 33 reactions and 62 genes.

reaction | equation | compartment | EC | gene rule | PMID
ATP:D-allose 6-phosphotransferase | D-Allose + ATP <-> ADP + D-Allose 6-phosphate + proton | cytosol | - | WP_016152684.1 | -
Allose 6-phosphate isomerase | D-Allose 6-phosphate <-> Allulose 6-phosphate | cytosol | 5.3.1.6 | WP_019077755.1 | -
alpha-D-mannosyl-3-phosphoglycerate phosphohydrolase | 2-(alpha-D-Mannosyl)-3-phosphoglycerate + Water <-> proton + 2(alpha-D-Mannosyl)-D-glycerate + hydrogenphosphate | cytosol | - | WP_019076314.1 | -
D-Fructose 2-phosphate phosphatase | beta-D-Fructose 2-phosphate + Water <-> D-Fructose + proton + hydrogenphosphate | cytosol | - | WP_016156815.1 | -
Hexokinase (D-Fructose:ATP) | ATP + D-Fructose -> ADP + D-Fructose 6-phosphate + proton | cytosol | 2.7.1.1, 2.7.1.4 | WP_019076146.1 or WP_019078422.1 | -
ADP:D-fructose-6-phosphate 1-phosphotransferase | ADP + D-Fructose 6-phosphate <-> AMP + D-Fructose 1,6-bisphosphate + proton | cytosol | - | WP_016157826.1 or CFB_RS18715 or WP_003827124.1 or CFB_RS19065 | -
mannitol-1-phosphate 5-dehydrogenase | D-Mannitol 1-phosphate + Nicotinamide adenine dinucleotide <-> D-Fructose 6-phosphate + proton + Nicotinamide adenine dinucleotide - reduced | cytosol | 1.1.1.17 | (WP_016154957.1 or CFB_RS19900 or CFB_RS19500) or (CFB_RS19500 or CFB_RS19900 or WP_016154957.1) | -
Mannose-6-Phosphate Isomerase | D-Mannose 6-phosphate <-> D-Fructose 6-phosphate | cytosol | 5.3.1.8 | (CFB_RS09935 or CFB_RS06400 or WP_019076743.1) or CFB_RS22655 | -
sorbitol-6-phosphate dehydrogenase | Nicotinamide adenine dinucleotide + D-Sorbitol 6-phosphate <-> D-Fructose 6-phosphate + proton + Nicotinamide adenine dinucleotide - reduced | cytosol | 1.1.1.140 | CFB_RS13760 or CFB_RS13760 | -
Ketohexokinase | ATP + D-Fructose -> ADP + D-Fructose 1-phosphate + proton | cytosol | 2.7.1.3 | CFB_RS24070 | -
D-Fructose 1-Phosphate D-Glyceraldehyde-3-Phosphate-Lyase | D-Fructose 1-phosphate <-> Dihydroxyacetone phosphate + D-Glyceraldehyde | cytosol | 4.1.2.13 | CFB_RS14865 | -
L-fuculose 1-phosphate aldolase | L-Fuculose 1-phosphate <-> Dihydroxyacetone phosphate + (S)-lactaldehyde | cytosol | 4.1.2.17 | CFB_RS14260 or (WP_016157546.1 or CFB_RS16175) | -
Rhamnulose-1-phosphate aldolase | L-Rhamnulose 1-phosphate <-> Dihydroxyacetone phosphate + (S)-lactaldehyde | cytosol | 4.1.2.19 | CFB_RS17985 or WP_016155197.1 | -
Triokinase | ATP + D-Glyceraldehyde -> ADP + Glyceraldehyde 3-phosphate + proton | cytosol | 2.7.1.28 | WP_016154238.1 or CFB_RS14185 | -
xylose isomerase | D-glucose <-> D-Fructose | cytosol | 5.3.1.5 | (WP_016154925.1 or CFB_RS19610) or (WP_019078341.1 or WP_019078340.1 or WP_019077879.1 or CFB_RS17480 or CFB_RS22625) | -
ATP:erythritol 4-phosphotransferase | ATP + Erythritol <-> ADP + D-Erythritol 4-phosphate | cytosol | - | WP_016155254.1 or CFB_RS17820 | -
Fructose-2, 6-Bisphosphate 2-Phosphatase | beta-D-fructofuranose 2,6-bisphosphate(4-) + Water -> D-Fructose 6-phosphate + hydrogenphosphate | cytosol | 3.1.3.46 | CFB_RS17705 or CFB_RS01245 | -
L-fucose isomerase | L-fucose <-> L-fuculose | cytosol | 5.3.1.25 | (CFB_RS14295 or WP_019077591.1) or WP_019077921.1 | -
L-fuculokinase | ATP + L-fuculose -> ADP + L-Fuculose 1-phosphate + proton | cytosol | 2.7.1.51 | CFB_RS14300 or WP_019077592.1 | -
Fucokinase | ATP + L-fucose -> ADP + L-Fucose 1-phosphate + proton | cytosol | 2.7.1.52 | CFB_RS10750 or WP_003834544.1 | -
Mannose-1-Phosphate Guanylyltransferase (GDP) | GDP + proton + D-Mannose 1-phosphate -> GDP-alpha-D-mannose(2-) + hydrogenphosphate | cytosol | 2.7.7.22 | CFB_RS09935 or CFB_RS09935 | -
GDP-D-Mannose Dehydratase | GDP-alpha-D-mannose(2-) -> GDP-4-dehydro-6-deoxy-alpha-D-mannose(2-) + Water | cytosol | 4.2.1.47 | WP_016156920.1 or CFB_RS09955 | -
GDP-L-Fucose Synthase | GDP-4-dehydro-6-deoxy-alpha-D-mannose(2-) + proton + Nicotinamide adenine dinucleotide phosphate - reduced -> GDP-L-fucose(2-) + Nicotinamide adenine dinucleotide phosphate | cytosol | 1.1.1.271 | CFB_RS09950 or WP_019077133.1 | -
Alpha-galactosidase (EC 3.2.1.22) | Water + mannotriose (beta-1,4) <-> D-Galactose + Melibiose | cytosol | 3.2.1.22 | CFB_RS16980 or WP_029139678.1 | -
mannitol 1 phosphatase | Water + D-Mannitol 1-phosphate -> D-Mannitol + hydrogenphosphate | cytosol | - | CFB_RS07295 | -
mannitol:NAD+ 1-oxidoreductase | D-Mannitol + Nicotinamide adenine dinucleotide <-> proton + D-Mannose + Nicotinamide adenine dinucleotide - reduced | cytosol | - | WP_019078100.1 | -
Hexokinase (D-Mannose:ATP) | ATP + D-Mannose -> ADP + proton + D-Mannose 6-phosphate | cytosol | 2.7.1.1, 2.7.1.7 | - | -
Phosphomannomutase | D-Mannose 1-phosphate <-> D-Mannose 6-phosphate | cytosol | 5.4.2.8 | CFB_RS15960 or CFB_RS09930 or WP_019077749.1 | -
L-rhamnose isomerase | L-Rhamnose <-> L-Rhamnulose | cytosol | 5.3.1.14 | (CFB_RS17980 or WP_019077926.1) or (WP_019077926.1 or CFB_RS17980) | -
rhamnulokinase | ATP + L-Rhamnulose -> ADP + proton + L-Rhamnulose 1-phosphate | cytosol | 2.7.1.5 | WP_016157889.1 or CFB_RS17975 | -
D-Sorbitol Dehydrogenase (D-Fructose Producing) | Nicotinamide adenine dinucleotide + D-glucitol -> D-Fructose + proton + Nicotinamide adenine dinucleotide - reduced | cytosol | 1.1.1.14, 1.1.1.15 | - | -
D-Sorbitol oxidoreductase | Nicotinamide adenine dinucleotide phosphate + D-glucitol <-> proton + Nicotinamide adenine dinucleotide phosphate - reduced + L-Sorbose | cytosol | - | - | -
salicylaldehyde:NAD+ oxidoreductase | Water + Nicotinamide adenine dinucleotide + Salicylaldehyde <-> 2 proton + Nicotinamide adenine dinucleotide - reduced + Salicylic acid, o-Hydroxybenzoic acid | cytosol | - | WP_019078133.1 or CFB_RS20285 | -

Subsystem: Fructose and mannose metabolism